Caprolactam degradation in Enterobacter asburiae (strain LF7a)
Subsystem of Path2Models BMID000000141014, a genome-scale metabolic model of Enterobacter asburiae (strain LF7a). It holds 3 reactions and 5 genes.
The model assigns no subsystems; reactions are grouped by the KEGG pathway of their KEGG reaction, so a group may be only a fragment of its pathway. Arrows are two-way because the pipeline did not curate directions.

reaction | equation | compartment | EC | gene rule | PMID
MNXR60329_i: (3S)-3-hydroxyacyl-CoA hydro-lyase | H2O + 2,3-didehydroadipoyl-CoA <-> 3-hydroxyadipyl-CoA | intracellular | 4.2.1.17 | Entas_2031 or Entas_3054 or Entas_4232 | -
MNXR60328_i: (S)-3-hydroxyacyl-CoA:NAD+ oxidoreductase | H(+) + NADH(2-) + 3-oxoadipyl-CoA(5-) <-> 3-hydroxyadipyl-CoA + NAD(+) | intracellular | 1.1.1.157, 1.1.1.35 | Entas_2033 or Entas_3054 or Entas_4232 | -
MNXR6968_i: 6-oxohexanoate:NADP oxidoreductase | H2O + NADP(+) + 6-oxohexanoate <-> 2 H(+) + adipate(2-) + NADPH | intracellular | 1.2.1.4, 1.2.1.63 | Entas_0544 | -